# Fatty acid biosynthesis - Sporosarcina sp. PTS2304
KEGG pathway spos00061
Organism: Sporosarcina sp. PTS2304 (Prokaryotes > Bacteria > Bacilli > Sporosarcina)
Genes are placed on KEGG's reference pathway by orthology. The organism may not use every step.
Only part of this genome's gene assignments is listed here.
Class: Metabolism > Lipid metabolism

Fatty acid biosynthesis, elongation (module M00083, complete in this genome)
Step 1: Acetyl-[acyl-carrier protein] + Malonyl-[acyl-carrier protein] => Acetoacetyl-[acp]. Acetyl-[acyl-carrier protein] + Malonyl-[acyl-carrier protein] <=> Acetoacetyl-[acp] + CO2 + Acyl-carrier protein (R04355, EC 2.3.1.179). Catalysed by 3-oxoacyl-[acyl-carrier-protein] synthase II: fabF (DV702_01545).
Step 2: Acetoacetyl-[acp] <=> (3R)-3-Hydroxybutanoyl-[acyl-carrier protein]. (3R)-3-Hydroxybutanoyl-[acyl-carrier protein] + NADP+ <=> Acetoacetyl-[acp] + NADPH + H+ (R04533, EC 1.1.1.100). Catalysed by 3-oxoacyl-[acyl-carrier protein] reductase: DV702_01235.
Step 3: (3R)-3-Hydroxybutanoyl-[acyl-carrier protein] <=> But-2-enoyl-[acyl-carrier protein]. (3R)-3-Hydroxybutanoyl-[acyl-carrier protein] <=> But-2-enoyl-[acyl-carrier protein] + H2O (R04428, EC 4.2.1.59). Catalysed by 3-hydroxyacyl-[acyl-carrier-protein] dehydratase: fabZ (DV702_16400).
Step 4: But-2-enoyl-[acyl-carrier protein] <=> Butyryl-[acp]. Reaction R04429 or R04430.
Step 5: Butyryl-[acp] + Malonyl-[acyl-carrier protein] => 3-Oxohexanoyl-[acp]. Butyryl-[acp] + Malonyl-[acyl-carrier protein] <=> 3-Oxohexanoyl-[acp] + CO2 + Acyl-carrier protein (R04952, EC 2.3.1.179). Catalysed by 3-oxoacyl-[acyl-carrier-protein] synthase II: fabF.
Step 6: 3-Oxohexanoyl-[acp] <=> (3R)-3-Hydroxyhexanoyl-[acyl-carrier protein]. (3R)-3-Hydroxyhexanoyl-[acyl-carrier protein] + NADP+ <=> 3-Oxohexanoyl-[acp] + NADPH + H+ (R04953, EC 1.1.1.100). Catalysed by 3-oxoacyl-[acyl-carrier protein] reductase: DV702_01235.
Step 7: (3R)-3-Hydroxyhexanoyl-[acyl-carrier protein] <=> trans-Hex-2-enoyl-[acp]. (3R)-3-Hydroxyhexanoyl-[acyl-carrier protein] <=> trans-Hex-2-enoyl-[acp] + H2O (R04954, EC 4.2.1.59). Catalysed by 3-hydroxyacyl-[acyl-carrier-protein] dehydratase: fabZ.
Step 8: trans-Hex-2-enoyl-[acp] <=> Hexanoyl-[acp]. Reaction R04955 or R04956.
Step 9: Hexanoyl-[acp] + Malonyl-[acyl-carrier protein] => 3-Oxooctanoyl-[acp]. Hexanoyl-[acp] + Malonyl-[acyl-carrier protein] <=> 3-Oxooctanoyl-[acp] + CO2 + Acyl-carrier protein (R04957, EC 2.3.1.179). Catalysed by 3-oxoacyl-[acyl-carrier-protein] synthase II: fabF.
Step 10: 3-Oxooctanoyl-[acp] <=> (3R)-3-Hydroxyoctanoyl-[acyl-carrier protein]. (3R)-3-Hydroxyoctanoyl-[acyl-carrier protein] + NADP+ <=> 3-Oxooctanoyl-[acp] + NADPH + H+ (R04536, EC 1.1.1.100). Catalysed by 3-oxoacyl-[acyl-carrier protein] reductase: DV702_01235.
Step 11: (3R)-3-Hydroxyoctanoyl-[acyl-carrier protein] <=> trans-Oct-2-enoyl-[acp]. (3R)-3-Hydroxyoctanoyl-[acyl-carrier protein] <=> trans-Oct-2-enoyl-[acp] + H2O (R04537, EC 4.2.1.59). Catalysed by 3-hydroxyacyl-[acyl-carrier-protein] dehydratase: fabZ.
Step 12: trans-Oct-2-enoyl-[acp] <=> Octanoyl-[acp]. Reaction R04958 or R04959.
Step 13: Octanoyl-[acp] + Malonyl-[acyl-carrier protein] => 3-Oxodecanoyl-[acp]. Octanoyl-[acp] + Malonyl-[acyl-carrier protein] <=> 3-Oxodecanoyl-[acp] + CO2 + Acyl-carrier protein (R04960, EC 2.3.1.179). Catalysed by 3-oxoacyl-[acyl-carrier-protein] synthase II: fabF.
Step 14: 3-Oxodecanoyl-[acp] <=> (3R)-3-Hydroxydecanoyl-[acyl-carrier protein]. (3R)-3-Hydroxydecanoyl-[acyl-carrier protein] + NADP+ <=> 3-Oxodecanoyl-[acp] + NADPH (R04534, EC 1.1.1.100). Catalysed by 3-oxoacyl-[acyl-carrier protein] reductase: DV702_01235.
Step 15: (3R)-3-Hydroxydecanoyl-[acyl-carrier protein] <=> trans-Dec-2-enoyl-[acp]. (3R)-3-Hydroxydecanoyl-[acyl-carrier protein] <=> trans-Dec-2-enoyl-[acp] + H2O (R04535, EC 4.2.1.59). Catalysed by 3-hydroxyacyl-[acyl-carrier-protein] dehydratase: fabZ.
Step 16: trans-Dec-2-enoyl-[acp] <=> Decanoyl-[acp]. Reaction R04961 or R04962.
Step 17: Decanoyl-[acp] + Malonyl-[acyl-carrier protein] => 3-Oxododecanoyl-[acp]. Decanoyl-[acp] + Malonyl-[acyl-carrier protein] <=> 3-Oxododecanoyl-[acp] + CO2 + Acyl-carrier protein (R04963, EC 2.3.1.179). Catalysed by 3-oxoacyl-[acyl-carrier-protein] synthase II: fabF.
Step 18: 3-Oxododecanoyl-[acp] <=> (3R)-3-Hydroxydodecanoyl-[acyl-carrier protein]. (3R)-3-Hydroxydodecanoyl-[acyl-carrier protein] + NADP+ <=> 3-Oxododecanoyl-[acp] + NADPH + H+ (R04964, EC 1.1.1.100). Catalysed by 3-oxoacyl-[acyl-carrier protein] reductase: DV702_01235.
Step 19: (3R)-3-Hydroxydodecanoyl-[acyl-carrier protein] <=> trans-Dodec-2-enoyl-[acp]. (3R)-3-Hydroxydodecanoyl-[acyl-carrier protein] <=> trans-Dodec-2-enoyl-[acp] + H2O (R04965, EC 4.2.1.59). Catalysed by 3-hydroxyacyl-[acyl-carrier-protein] dehydratase: fabZ.
Step 20: trans-Dodec-2-enoyl-[acp] <=> Dodecanoyl-[acyl-carrier protein]. Reaction R04724 or R04725.
Step 21: Dodecanoyl-[acyl-carrier protein] + Malonyl-[acyl-carrier protein] => 3-Oxotetradecanoyl-[acp]. Dodecanoyl-[acyl-carrier protein] + Malonyl-[acyl-carrier protein] <=> 3-Oxotetradecanoyl-[acp] + CO2 + Acyl-carrier protein (R04726, EC 2.3.1.179). Catalysed by 3-oxoacyl-[acyl-carrier-protein] synthase II: fabF.
Step 22: 3-Oxotetradecanoyl-[acp] <=> (3R)-3-Hydroxytetradecanoyl-[acyl-carrier protein]. (3R)-3-Hydroxytetradecanoyl-[acyl-carrier protein] + NADP+ <=> 3-Oxotetradecanoyl-[acp] + NADPH + H+ (R04566, EC 1.1.1.100). Catalysed by 3-oxoacyl-[acyl-carrier protein] reductase: DV702_01235.
Step 23: (3R)-3-Hydroxytetradecanoyl-[acyl-carrier protein] <=> trans-Tetradec-2-enoyl-[acp]. (3R)-3-Hydroxytetradecanoyl-[acyl-carrier protein] <=> trans-Tetradec-2-enoyl-[acp] + H2O (R04568, EC 4.2.1.59). Catalysed by 3-hydroxyacyl-[acyl-carrier-protein] dehydratase: fabZ.
Step 24: trans-Tetradec-2-enoyl-[acp] <=> Tetradecanoyl-[acp]. Reaction R04966 or R04967.
Step 25: Tetradecanoyl-[acp] + Malonyl-[acyl-carrier protein] => 3-Oxohexadecanoyl-[acp]. Tetradecanoyl-[acp] + Malonyl-[acyl-carrier protein] <=> 3-Oxohexadecanoyl-[acp] + CO2 + Acyl-carrier protein (R04968, EC 2.3.1.179). Catalysed by 3-oxoacyl-[acyl-carrier-protein] synthase II: fabF.
Step 26: 3-Oxohexadecanoyl-[acp] <=> (3R)-3-Hydroxypalmitoyl-[acyl-carrier protein]. (3R)-3-Hydroxypalmitoyl-[acyl-carrier protein] + NADP+ <=> 3-Oxohexadecanoyl-[acp] + NADPH + H+ (R04543, EC 1.1.1.100). Catalysed by 3-oxoacyl-[acyl-carrier protein] reductase: DV702_01235.
Step 27: (3R)-3-Hydroxypalmitoyl-[acyl-carrier protein] <=> trans-Hexadec-2-enoyl-[acp]. (3R)-3-Hydroxypalmitoyl-[acyl-carrier protein] <=> trans-Hexadec-2-enoyl-[acp] + H2O (R04544, EC 4.2.1.59). Catalysed by 3-hydroxyacyl-[acyl-carrier-protein] dehydratase: fabZ.
Step 28: trans-Hexadec-2-enoyl-[acp] <=> Hexadecanoyl-[acp]. Reaction R04969 or R04970.

Fatty acid biosynthesis, initiation (module M00082, partly present)
Step 1: Acetyl-CoA <=> Malonyl-CoA. ATP + Acetyl-CoA + HCO3- <=> ADP + Orthophosphate + Malonyl-CoA (R00742, EC 6.4.1.2). Catalysed by acetyl-CoA carboxylase, biotin carboxylase subunit: accC (DV702_04540); acetyl-CoA carboxylase carboxyl transferase subunit alpha: DV702_06665; acetyl-CoA carboxylase carboxyl transferase subunit beta: DV702_06670; acetyl-CoA carboxylase biotin carboxyl carrier protein: DV702_02115, accB (DV702_04535).
Step 2: Malonyl-CoA => Malonyl-[acyl-carrier protein]. Malonyl-CoA + Acyl-carrier protein <=> CoA + Malonyl-[acyl-carrier protein] (R01626, EC 2.3.1.39). Catalysed by [acyl-carrier-protein] S-malonyltransferase: fabD (DV702_02420).
Step 3: From the substrate of step 1: Acetyl-CoA => Acetyl-[acyl-carrier protein]. Reaction R01624.
Step 4: Acetyl-[acyl-carrier protein] + Malonyl-[acyl-carrier protein] => Acetoacetyl-[acp]. Reaction R04355 (fabF), as in step 1 of module M00083.

Further reactions
- Hexadecanoic acid => Palmitoyl-CoA. ATP + Hexadecanoic acid + CoA <=> AMP + Palmitoyl-CoA + Diphosphate (R01280, EC 6.2.1.3). Catalysed by long-chain-fatty-acid---CoA ligase: DV702_00990.
- Acyl-[acyl-carrier protein] + Malonyl-[acyl-carrier protein] => 3-Oxoacyl-[acyl-carrier protein]. Acyl-[acyl-carrier protein] + Malonyl-[acyl-carrier protein] <=> 3-Oxoacyl-[acyl-carrier protein] + CO2 + Acyl-carrier protein (R02768, EC 2.3.1.179). Catalysed by 3-oxoacyl-[acyl-carrier-protein] synthase II: fabF.
- 3-Oxoacyl-[acyl-carrier protein] <=> (3R)-3-Hydroxyacyl-[acyl-carrier protein]. (3R)-3-Hydroxyacyl-[acyl-carrier protein] + NADP+ <=> 3-Oxoacyl-[acyl-carrier protein] + NADPH + H+ (R02767, EC 1.1.1.100). Catalysed by 3-oxoacyl-[acyl-carrier protein] reductase: DV702_01235.
- (3R)-3-Hydroxyacyl-[acyl-carrier protein] <=> trans-2,3-Dehydroacyl-[acyl-carrier protein]. (3R)-3-Hydroxyacyl-[acyl-carrier protein] <=> trans-2,3-Dehydroacyl-[acyl-carrier protein] + H2O (R10208, EC 4.2.1.59). Catalysed by 3-hydroxyacyl-[acyl-carrier-protein] dehydratase: fabZ.
- Hexadecanoyl-[acp] + Malonyl-[acyl-carrier protein] => 3-Oxostearoyl-[acp]. Hexadecanoyl-[acp] + Malonyl-[acyl-carrier protein] <=> 3-Oxostearoyl-[acp] + Acyl-carrier protein + CO2 (R07762, EC 2.3.1.179). Catalysed by 3-oxoacyl-[acyl-carrier-protein] synthase II: fabF.
- 3-Oxostearoyl-[acp] <=> (3R)-3-Hydroxyoctadecanoyl-[acyl-carrier protein]. 3-Oxostearoyl-[acp] + NADPH + H+ <=> (3R)-3-Hydroxyoctadecanoyl-[acyl-carrier protein] + NADP+ (R07763, EC 1.1.1.100). Catalysed by 3-oxoacyl-[acyl-carrier protein] reductase: DV702_01235.
- (3R)-3-Hydroxyoctadecanoyl-[acyl-carrier protein] <=> (2E)-Octadecenoyl-[acp]. (3R)-3-Hydroxyoctadecanoyl-[acyl-carrier protein] <=> (2E)-Octadecenoyl-[acp] + H2O (R07764, EC 2.3.1.-, 4.2.1.-). Catalysed by 3-hydroxyacyl-[acyl-carrier-protein] dehydratase: fabZ.
- Long-chain fatty acid => Long-chain acyl-CoA. ATP + Long-chain fatty acid + CoA <=> AMP + Diphosphate + Long-chain acyl-CoA (R00390, EC 6.2.1.3). Catalysed by long-chain-fatty-acid---CoA ligase: DV702_00990.

Modules complete in this genome
- beta-Oxidation, acyl-CoA synthesis (M00086)
- Fatty acid biosynthesis, elongation (M00083)
